inosine-5'-phosphate biosynthesis I in Lactiplantibacillus plantarum WCFS1
Subsystem of LPL_RA11 (Devlin-Moyer/macaw), a genome-scale metabolic model of Lactiplantibacillus plantarum WCFS1. It holds 5 reactions and 4 genes.

1. IMP cyclohydrolase;inosine monophosphate cyclohydrolase (IMPCYCLOHYDROLASE-RXN), EC 3.5.4.10
   IMP + H2O <=> 5-formamido-1-(5-phospho-D-ribosyl)-imidazole-4-carboxamide  (system)
   Genes: lp_2720

2. phosphoribosylaminoimidazolecarboxamide formyltransferase;aminoimidazole carboxamide ribonucleotide formyltransferase;AICAR transformylase (AICARTRANSFORM-RXN), EC 2.1.2.3
   5-amino-1-(5-phospho-D-ribosyl)imidazole-4-carboxamide + FORMYL-THF-GLU-N <=> 5-formamido-1-(5-phospho-D-ribosyl)-imidazole-4-carboxamide + H4PteGlun  (system)
   Genes: lp_2720

3. N5-carboxyaminoimidazole ribonucleotide mutase (RXN0-743), EC 5.4.99.18
   N5-carboxyaminoimidazole ribonucleotide => 5-amino-1-(5-phospho-D-ribosyl)imidazole-4-carboxylate  (system)
   Genes: lp_2729
   Evidence: PMID 8117684

4. phosphoribosylaminoimidazole-succinocarboxamide synthase;phosphoribosylamidoimidazole-succinocarboxamide synthetase (SAICARSYN-RXN), EC 6.3.2.6
   ATP + L-aspartate + 5-amino-1-(5-phospho-D-ribosyl)imidazole-4-carboxylate => ADP + 5'-phosphoribosyl-4-(N-succinocarboxamide)-5-aminoimidazole + H+ + phosphate  (system)
   Genes: lp_2727

5. 5'-phosphoribosyl-4-(N-succinocarboxamide)-5-aminoimidazole lyase;adenylosuccinate lyase;SAICAR lyase (AICARSYN-RXN), EC 4.3.2.2
   5'-phosphoribosyl-4-(N-succinocarboxamide)-5-aminoimidazole <=> 5-amino-1-(5-phospho-D-ribosyl)imidazole-4-carboxamide + fumarate  (system)
   Genes: lp_3269